One subsystem of AGORA2 Salmonella enterica subsp enterica serovar Dublin str HWS51, a genome-scale metabolic model of Salmonella enterica subsp enterica serovar Dublin str HWS51, version 2.01: 22 reactions and 17 genes.

- chorismate + L-glutamine -> 4-amino-4-deoxychorismate + L-glutamate in the cytosol. 4-amino-4-deoxychorismate synthase (EC 2.6.1.85), encoded by 687860.3.1981_22.peg or 687860.3.25_21.peg.
- 4-amino-4-deoxychorismate -> 4-Aminobenzoate + H+ + Pyruvate in the cytosol. 4-aminobenzoate synthase (EC 4.1.3.38), encoded by 687860.3.2112.peg.
- 2-Amino-4-hydroxy-6-hydroxymethyl-7,8-dihydropteridine diphosphate + 4-Aminobenzoate -> Dihydropteroate + Diphosphate in the cytosol. dihydropteroate synthase (EC 2.5.1.15), encoded by 687860.3.578.peg.
- ATP + Dihydropteroate + L-glutamate -> ADP + 7,8-Dihydrofolate + H+ + phosphate in the cytosol. dihydrofolate synthase (EC 6.3.2.12), encoded by 687860.3.4645_11_19.peg.
- 7,8-Dihydrofolate + NADP+ <-> Folate + NADPH in the cytosol. dihydrofolate reductase (EC 1.5.1.3), encoded by BWD35_RS20435.
- 7,8-Dihydrofolate + H+ + NADPH <-> NADP+ + 5,6,7,8-Tetrahydrofolate in the cytosol. Dihydrofolate Reductase (EC 1.5.1.3), encoded by 687860.3.4072_12.peg.
- ATP + L-glutamate + 5,6,7,8-Tetrahydrofolate -> ADP + H+ + phosphate + Tetrahydrofolyl-[Glu](2) in the cytosol. TetrahydrofolateL-glutamate gamma-ligase (ADP-forming) (EC 6.3.2.17), encoded by 687860.3.4645_11_19.peg.
- 10-Formyltetrahydrofolate + ATP + 4 L-glutamate -> 10-formyltetrahydrofolate-[Glu](5) + ADP + 3 H2O + H+ + phosphate in the cytosol. Folylpolyglutamate Synthetase (10Fthf) (EC 6.3.2.17), encoded by BWD35_RS07410 and BWD35_RS07410.
- meso-2,6-Diaminoheptanedioate + H2O + NADP+ <-> H+ + L-2-Amino-6-oxopimelate + NADPH + Ammonium in the cytosol. Meso-diaminopimelate D-dehydrogenase (EC 1.4.1.16), encoded by 687860.3.1610.peg or 687860.3.4640.peg.
- 7,8-dihydroneopterin 3-triphosphate(4-) + H2O -> Dihydroneopterin monophosphate + H+ + Diphosphate in the cytosol. Dihydroneopterin triphosphate pyrophosphatase (EC 3.6.1.-), no gene assigned.
- Dihydroneopterin monophosphate + H2O -> Dihydroneopterin + phosphate in the cytosol. Dihydroneopterin monophosphate dephosphorylase (EC 3.6.1.-), no gene assigned.
- Dihydroneopterin -> 2-Amino-4-hydroxy-6-hydroxymethyl-7,8-dihydropteridine + glycolaldehyde in the cytosol. dihydroneopterin aldolase (EC 4.1.2.25), encoded by 687860.3.1399_7.peg.
- 2-Amino-4-hydroxy-6-hydroxymethyl-7,8-dihydropteridine + ATP -> 2-Amino-4-hydroxy-6-hydroxymethyl-7,8-dihydropteridine diphosphate + AMP + H+ in the cytosol. 2-amino-4-hydroxy-6-hydroxymethyldihydropteridine diphosphokinase (EC 2.7.6.3), encoded by 687860.3.3965.peg.
- 5-formyltetrahydrofolate(2-) + ATP -> ADP + 5,10-Methenyltetrahydrofolate + phosphate in the cytosol. 5-Formethyltetrahydrofolate Cyclo-Ligase (EC 6.3.3.2), encoded by BWD35_RS04035.
- H2O + 5,10-Methenyltetrahydrofolate <-> 10-Formyltetrahydrofolate + H+ in the cytosol. Methenyltetrahydrofolate Cyclohydrolase (EC 3.5.4.9), encoded by BWD35_RS18015 and BWD35_RS18015.
- 10-Formyltetrahydrofolate + H2O -> Formate + H+ + 5,6,7,8-Tetrahydrofolate in the cytosol. formyltetrahydrofolate deformylase (EC 3.5.1.10), encoded by BWD35_RS13120.
- 5,10-Methylenetetrahydrofolate + NADP+ <-> 5,10-Methenyltetrahydrofolate + NADPH in the cytosol. Methylenetetrahydrofolate Dehydrogenase (NADP) (EC 1.5.1.5), encoded by BWD35_RS18015 and BWD35_RS18015.
- 5-Methyltetrahydrofolate + NADP+ <-> 2 H+ + 5,10-Methylenetetrahydrofolate + NADPH in the cytosol. methylenetetrahydrofolate reductase NADPH2 (EC 1.5.1.20), encoded by BWD35_RS23230.
- GTP + H2O -> Formamidopyrimidine nucleoside triphosphate in the cytosol. GTP 7, 8-8, 9-Dihydrolase (EC 3.5.4.16), encoded by BWD35_RS08275.
- Formamidopyrimidine nucleoside triphosphate + H2O -> 2,5-Diaminopyrimidine nucleoside triphosphate + Formate + H+ in the cytosol. Formamidopyrimidine Nucleoside Triphosphate 7, 8-8, 9-Dihydrolase (EC 3.5.4.16), encoded by BWD35_RS08275.
- 2,5-Diaminopyrimidine nucleoside triphosphate -> 2,5-Diamino-6-(5-triphosphoryl-3,4-trihydroxy-2-oxopentyl)- amino-4-oxopyrimidine in the cytosol. GTP 7, 8-8, 9-Dihydrolase (EC 3.5.4.16), encoded by BWD35_RS08275.
- 7,8-dihydroneopterin 3-triphosphate(4-) + H2O -> 2,5-Diamino-6-(5-triphosphoryl-3,4-trihydroxy-2-oxopentyl)- amino-4-oxopyrimidine in the cytosol. 2-Amino-4-Hydroxy-6- (Erythro-1, 2, 3-Trihydroxypropyl) Dihydropteridine Triphosphate 7, 8-8, 9-Dihydrolase (EC 3.5.4.16), encoded by BWD35_RS08275.

Subsystem: Folate metabolism